Glutathione metabolism in Segatella maculosa OT 289
Subsystem of 999422.3 (emmamglass/ProbioticsAndWomensHealth), a genome-scale metabolic model of Segatella maculosa OT 289. It holds 7 reactions and 8 genes.
The model file names no subsystems; reactions are grouped by the subsystem or pathway that their identifiers have in BiGG, VMH, KEGG or MetaCyc, so a group may be only a fragment of its pathway.
Gene identifiers with a prefix, such as pdt:Prede_1103, appear to be sequence matches in KEGG and can belong to other species.

reaction | equation | compartment | EC | gene rule | PMID
Isocitrate Dehydrogenase (Nadp+) | NADP + Isocitrate -> NADPH + CO2 + 2-Oxoglutarate | cytosol | 1.1.1.42 | pdt:Prede_1103 | -
GLUTATHIONE PEROXIDASE 6 | H2O2 + 2 GSH -> 2 H2O + Oxidized glutathione | cytosol | 1.11.1.9 | nde:NIDE1235 or poc:NCTC13071_00275 | -
(5-Glutamyl)-peptide:amino-acid 5-glutamyltransferase | R-S-Glutathione + H2O <-> R-S-Cysteinylglycine + L-Glutamate | cytosol | 2.3.2.2 | hpaz:K756_11830 | -
Glutathione Gamma-Glutamylaminopeptidase | H2O + GSH <-> L-Glutamate + Cys-Gly | cytosol | 2.3.2.2, 3.4.19.13 | hpaz:K756_11830 | -
L-cysteinylglycine dipeptidase | Cys-Gly + H2O <-> Glycine + L-Cysteine | cytosol | 3.4.11.1, 3.4.11.2, 3.4.11.23 | asx:CDL62_03600 or poc:NCTC13071_00239 or poc:NCTC13071_01404 or tid:Thein_1728 | -
Cytosol Aminopeptidase | R-S-Cysteinylglycine + H2O <-> Glycine + R-S-Alanine | cytosol | 3.4.11.1, 3.4.11.2, 3.4.11.23 | asx:CDL62_03600 or poc:NCTC13071_00239 or poc:NCTC13071_01404 or tid:Thein_1728 | -
Glutathione:L-Amino-Acid 5-Glutamyltransferase | L-Amino acid + GSH <-> (5-L-Glutamyl)-L-amino acid + Cys-Gly | cytosol | 2.3.2.2 | hpaz:K756_11830 | -